Glycerolipid metabolism in Mycoplasmoides pneumoniae M129-B7
Subsystem of 1238993.3 (emmamglass/Bacterial_Pathogens_GENRE_Database), a genome-scale metabolic model of Mycoplasmoides pneumoniae M129-B7. It holds 7 reactions and 6 genes.
The model file names no subsystems; reactions are grouped by the subsystem or pathway that their identifiers have in BiGG, VMH, KEGG or MetaCyc, so a group may be only a fragment of its pathway.
The model names genes by KEGG entries, such as uue:UUR10_0021. These are probably homologs, not this organism's own genes.

1. Diacylglycerol Acylhydrolase (rxn15536_c), EC 3.1.1.3, 3.1.1.79
   1,2-Diacyl-sn-glycerol + H2O <-> Carboxylic acid + Glyceride + H+  (cytosol)
   Genes: uue:UUR10_0021

2. Triacylglycerol acylhydrolase (rxn15315_c), EC 3.1.1.3
   Triglyceride + H2O <-> 1,2-Diacyl-sn-glycerol + Fatty acid + H+  (cytosol)
   Genes: uue:UUR10_0021

3. ATP:glycerol 3-phosphotransferase (rxn00615_c), EC 2.7.1.30
   Glycerol + ATP <-> ADP + H+ + Glycerol-3-phosphate  (cytosol)
   Genes: mpm:MPNA0500

4. acyl-CoA:sn-glycerol-3-phosphate 1-O-acyltransferase (rxn05901_c), EC 2.3.1.15
   Glycerol-3-phosphate + Acyl-CoA + H+ <-> 1-Acyl-sn-glycerol 3-phosphate + CoA  (cytosol)
   Genes: mpn:MPN546 or mpn:MPN350

5. Acyl-Coa:1-Acyl-Sn-Glycerol-3-Phosphate 2-O-Acyltransferase (rxn06140_c), EC 2.3.1.51
   1,2-diacyl-sn-glycerol 3-phosphate + CoA + 2 H+ <-> 1-Acyl-sn-glycerol 3-phosphate + Acyl-CoA  (cytosol)
   Genes: mpn:MPN299

6. UDPglucose:1,2-diacylglycerol 3-D-glucosyltransferase (rxn06219_c), EC 2.4.1.157, 2.4.1.336
   UDP-glucose + 1,2-Diacyl-sn-glycerol <-> Glcbeta1->3acyl2Gro + UDP  (cytosol)
   Genes: mpn:MPN483

7. Diglucosyl diacylglycerol synthase (rxn06671_c), EC 2.4.1.-, 2.4.1.315
   Glcbeta1->3acyl2Gro + UDP-glucose <-> Diglucosyl-diacylglycerol + UDP  (cytosol)
   Genes: mpn:MPN483

Genes: uue:UUR10_0021, mpn:MPN546, mpn:MPN350, mpm:MPNA0500, mpn:MPN483, mpn:MPN299